One subsystem of iVnat (biosustain/iVnat), a genome-scale metabolic model of an organism or community that the file does not name: 14 reactions and 25 genes.
The model file names no subsystems; reactions are grouped by the subsystem or pathway that their identifiers have in BiGG, VMH, KEGG or MetaCyc, so a group may be only a fragment of its pathway.

- D_Lyxitol + NAD <-> NADH + H plus + D_Lyxulose in the cytosol_0. D-arabinitol:NAD 4-oxidoreductase (EC 1.1.1.11), encoded by PN96_RS22385 or PN96_RS22385.
- H2O + UDP_glucose + 2 NAD <-> 2 NADH + 3 H plus + UDPglucuronate in the cytosol_0. UDP glucose NAD plus 6 oxidoreductase (EC 1.1.1.22), encoded by PN96_RS12330 or PN96_RS12350.
- ATP + D_Lyxulose <-> D Xylulose5 phosphate + H plus + ADP in the cytosol_0. ATP:D-xylulose 5-phosphotransferase (EC 2.7.1.17), encoded by PN96_RS22380.
- L ribulose 5 phosphate <-> D Xylulose5 phosphate in the cytosol_0. L-ribulose-5-phosphate 4-epimerase (EC 5.1.3.4), encoded by PN96_RS16255 or PN96_RS16255_CDS_1.
- ATP + D_Ribulose <-> D Ribulose5 phosphate + H plus + ADP in the cytosol_0. ATP:D-ribulose 5-phosphotransferase (EC 2.7.1.16, 2.7.1.47), encoded by (PN96_RS16250_CDS_1 or PN96_RS16250) or (PN96_RS16895 or PN96_RS16895_CDS_1).
- 2 keto 3 deoxygluconate + NAD <-> NADH + 2 5 Diketo 3 deoxy D gluconate + H plus in the cytosol_0. 2-Dehydro-3-deoxy-D-gluconate:NAD+ 5-oxidoreductase (EC 1.1.1.125, 1.1.1.127), encoded by PN96_RS16755 or PN96_RS16755_CDS_1 or PN96_RS17935.
- ATP + L_Ribulose <-> H plus + ADP + L ribulose 5 phosphate in the cytosol_0. ATP:L-ribulose 5-phosphotransferase (EC 2.7.1.16), encoded by PN96_RS16250 or PN96_RS16250_CDS_1.
- ATP + L-Lyxulose <-> H plus + L Xylulose 1 phosphate + ADP in the cytosol_0. ATP L xylulose 1 phosphotransferase (EC 2.7.1.5), encoded by PN96_RS10470 or PN96_RS10470_CDS_1.
- L ribulose 5 phosphate <-> L Xylulose 5 phosphate in the cytosol_0. L-ribulose-5-phosphate 3-epimerase (EC 5.-.-.-, 5.1.3.1, 5.1.3.22), encoded by PN96_RS16270.
- Xylose <-> D_Lyxulose in the cytosol_0. D xylose aldose ketose isomerase (EC 5.3.1.5), encoded by PN96_RS15130_CDS_1 or PN96_RS15130.
- L_Arabinose <-> L_Ribulose in the cytosol_0. L Arabinose aldose ketose isomerase (EC 5.3.1.4), encoded by PN96_RS16260 or PN96_RS16260_CDS_1.
- UTP + Glucose 1 phosphate <-> PPi + UDP_glucose in the cytosol_0. UTP:alpha-D-glucose-1-phosphate uridylyltransferase (EC 2.7.7.9), encoded by PN96_RS12425 or PN96_RS00295 or PN96_RS12425_CDS_1 or PN96_RS00295_CDS_1.
- D_Galacturonate <-> D_Tagaturonate in the cytosol_0. D Galacturonate aldose ketose isomerase (EC 5.3.1.12), encoded by PN96_RS07880_CDS_1.
- Glucuronate <-> D_Fructuronate in the cytosol_0. D glucuronate aldose ketose isomerase (EC 5.3.1.12), encoded by PN96_RS07880_CDS_1.

Genes: PN96_RS22385, PN96_RS12330, PN96_RS12350, PN96_RS22380, PN96_RS16255, PN96_RS16255_CDS_1, PN96_RS16250_CDS_1, PN96_RS16250, PN96_RS16895, PN96_RS16895_CDS_1, PN96_RS16260, PN96_RS16260_CDS_1, PN96_RS15130_CDS_1, PN96_RS15130, PN96_RS12425, PN96_RS00295, PN96_RS12425_CDS_1, PN96_RS00295_CDS_1, PN96_RS16755, PN96_RS16755_CDS_1, PN96_RS17935, PN96_RS07880_CDS_1, PN96_RS10470, PN96_RS10470_CDS_1, PN96_RS16270

Subsystem: Pentose and glucuronate interconversions